AGORA2 Acinetobacter baumannii AB900: Glycolysis/gluconeogenesis
Organism: Acinetobacter baumannii AB900
26 reactions and 35 genes.

reaction | equation | compartment | EC | gene rule | PMID
alcohol dehydrogenase (ethanol) | Ethanol + NAD+ <-> Acetaldehyde + H+ + NADH | cytosol | 1.1.1.1, 1.1.1.71 | ABBFB_RS04280 or ABBFB_RS10515 or ABBFB_RS09290 or ABBFB_RS08190 or ABBFB_RS04545 | -
Aldehyde Dehydrogenase (Acetaldehyde, NAD) | Acetaldehyde + H2O + NAD+ -> Acetate + 2 H+ + NADH | cytosol | 1.2.1.3, 1.2.1.5 | ABBFB_RS00750 or ABBFB_RS04265 or ABBFB_RS14695 or ABBFB_RS11735 or ABBFB_RS02360 or ABBFB_RS18115 | -
Acetyl Coenzyme A Synthetase | Acetate + ATP + CoA -> Acetyl-CoA + AMP + Diphosphate | cytosol | 6.2.1.1 | ABBFB_RS15900 | -
pyruvate dehydrogenase (dihydrolipoamide) reversible | S-Acetyldihydrolipoamide + CoA <-> Acetyl-CoA + dihydrolipoamide | cytosol | 2.3.1.12 | ABBFB_RS15810 or ABBFB_RS05815 | -
pyruvate dehydrogenase (dihydrolipoamide dehydrogenase) | dihydrolipoamide + NAD+ -> H+ + lipoamide + NADH | cytosol | 1.8.1.4 | ABBFB_RS18350 or ABBFB_RS08110 or ABBFB_RS05810 | -
Thiamin diphosphate carboxylase | Acetaldehyde + Thiamine diphosphate <-> Hydroxy ethyl Thiamin diphosphate | cytosol | - | ABBFB_RS02370 | -
aldehyde dehydrogenase D glyceraldehyde NAD | D-Glyceraldehyde + H2O + NAD+ -> D-glycerate + 2 H+ + NADH | cytosol | - | ABBFB_RS18115 or ABBFB_RS02360 or ABBFB_RS14695 or ABBFB_RS11735 or ABBFB_RS04265 or ABBFB_RS00750 | -
Enolase | D-Glycerate 2-phosphate <-> H2O + Phosphoenolpyruvate | cytosol | 4.2.1.11 | 557601.3.3225_3.peg | -
Pyruvate Kinase | ADP + H+ + Phosphoenolpyruvate -> ATP + Pyruvate | cytosol | 2.7.1.40 | - | -
L-Lactate Dehydrogenase | L-lactate + NAD+ <-> H+ + NADH + Pyruvate | cytosol | 1.1.1.27 | ABBFB_RS18025 | -
phosphoenolpyruvate synthase | ATP + H2O + Pyruvate -> AMP + 2 H+ + Phosphoenolpyruvate + phosphate | cytosol | 2.7.9.2 | ABBFB_RS03935 | -
fructose-1-phosphate kinase | ATP + D-Fructose 1-phosphate -> ADP + D-Fructose 1,6-bisphosphate + H+ | cytosol | 2.7.1.56 | ABBFB_RS04965 and unknown gene | -
Fructose-Bisphosphate Aldolase | D-Fructose 1,6-bisphosphate <-> Dihydroxyacetone phosphate + Glyceraldehyde 3-phosphate | cytosol | 4.1.2.13 | 557601.3.1515_5.peg | -
Triose-Phosphate Isomerase | Dihydroxyacetone phosphate <-> Glyceraldehyde 3-phosphate | cytosol | 5.3.1.1 | 557601.3.265_45.peg | -
Glyceraldehyde-3-Phosphate Dehydrogenase | Glyceraldehyde 3-phosphate + NAD+ + phosphate <-> 3-Phospho-D-glyceroyl phosphate + H+ + NADH | cytosol | 1.2.1.12, 1.2.1.59 | 557601.3.111_13.peg or 557601.3.2740_11.peg | -
D-Glyceraldehyde-3-phosphate:NADP+ oxidoreductase(phosphorylating) | Glyceraldehyde 3-phosphate + NADP+ + phosphate <-> 3-Phospho-D-glyceroyl phosphate + H+ + NADPH | cytosol | 1.2.1.13, 1.2.1.59 | 557601.3.111_13.peg or 557601.3.415_15.peg | -
Phosphoglycerate Kinase | 3-Phospho-D-glycerate + ATP <-> 3-Phospho-D-glyceroyl phosphate + ADP | cytosol | 2.7.2.3 | 557601.3.1517_30.peg | -
Fructose-Bisphosphatase | D-Fructose 1,6-bisphosphate + H2O -> D-Fructose 6-phosphate + phosphate | cytosol | 3.1.3.11 | 557601.3.356_8.peg | -
beta-D-Glucose 6-phosphate ketol-isomerase | beta-D-glucose 6-phosphate <-> D-Fructose 6-phosphate | cytosol | 5.3.1.9 | ABBFB_RS15630 | -
Glucose-6-Phosphate Isomerase | D-Glucose 6-phosphate <-> D-Fructose 6-phosphate | cytosol | 5.3.1.9 | 557601.3.3036_27.peg | -
aldose 1-epimerase (glucose), reversible | beta D-glucose <-> D-glucose | cytosol | 5.1.3.3 | ABBFB_RS11695 | -
Phosphoenolpyruvate Carboxykinase (GTP) | GTP + Oxaloacetate -> CO2 + GDP + Phosphoenolpyruvate | cytosol | 4.1.1.32 | 557601.3.2652_21.peg | -
Phosphofructokinase | ATP + D-Tagatose 6-phosphate -> ADP + H+ + D-Tagatose 1,6-biphosphate | cytosol | 2.7.1.11 | unknown gene and ABBFB_RS04965 | -
Phosphoglycerate Mutase | D-Glycerate 2-phosphate <-> 3-Phospho-D-glycerate | cytosol | 5.4.2.1, 5.4.2.11, 5.4.2.12 | 557601.3.1380_34.peg | -
Phosphoglucomutase | D-Glucose 1-phosphate <-> D-Glucose 6-phosphate | cytosol | 5.4.2.2, 5.4.2.5, 5.4.2.8 | ABBFB_RS12560 | -
alpha-D-Glucose 6-phosphate ketol-isomerase | D-Glucose 6-phosphate <-> beta-D-glucose 6-phosphate | cytosol | 5.3.1.9 | ABBFB_RS15630 | -

Genes: ABBFB_RS15900, ABBFB_RS04280, ABBFB_RS10515, ABBFB_RS09290, ABBFB_RS08190, ABBFB_RS04545, ABBFB_RS00750, ABBFB_RS04265, ABBFB_RS14695, ABBFB_RS11735, ABBFB_RS02360, ABBFB_RS18115, 557601.3.3225_3.peg, 557601.3.1515_5.peg, 557601.3.356_8.peg, ABBFB_RS04965, ABBFB_RS15630, ABBFB_RS11695, 557601.3.111_13.peg, 557601.3.2740_11.peg, 557601.3.415_15.peg, ABBFB_RS18025, ABBFB_RS15810, ABBFB_RS05815, ABBFB_RS18350, ABBFB_RS08110, ABBFB_RS05810, 557601.3.2652_21.peg, 557601.3.3036_27.peg, 557601.3.1517_30.peg, 557601.3.1380_34.peg, ABBFB_RS12560, ABBFB_RS03935, ABBFB_RS02370, 557601.3.265_45.peg